# Citrate cycle (TCA cycle) - Serratia sp. JSRIV001
KEGG pathway serv00020
Organism: Serratia sp. JSRIV001 (Prokaryotes > Bacteria > Enterobacteria > Serratia)
Genes are placed on KEGG's reference pathway by orthology. The organism may not use every step.
Only part of this genome's gene assignments is listed here.
Class: Metabolism > Carbohydrate metabolism

The citrate cycle (TCA cycle, Krebs cycle) is an important aerobic pathway for the final steps of the oxidation of carbohydrates and fatty acids. The cycle starts with acetyl-CoA, the activated form of acetate, derived from glycolysis and pyruvate oxidation for carbohydrates and from beta oxidation of fatty acids. The two-carbon acetyl group in acetyl-CoA is transferred to the four-carbon compound of oxaloacetate to form the six-carbon compound of citrate. In a series of reactions two carbons in citrate are oxidized to CO2 and the reaction pathway supplies NADH for use in the oxidative phosphorylation and other metabolic processes. The pathway also supplies important precursor metabolites including 2-oxoglutarate. At the end of the cycle the remaining four-carbon part is transformed back to oxaloacetate. According to the genome sequence data, many organisms seem to lack genes for the full cycle, but contain genes for specific segments.

Citrate cycle, second carbon oxidation, 2-oxoglutarate => oxaloacetate (module M00011, complete in this genome)
(1) 2-Oxoglutarate + Enzyme N6-(lipoyl)lysine => [Dihydrolipoyllysine-residue succinyltransferase] S-succinyldihydrolipoyllysine. 2-Oxoglutarate + Thiamin diphosphate <=> 3-Carboxy-1-hydroxypropyl-ThPP + CO2 (R00621, EC 1.2.4.2). Catalysed by 2-oxoglutarate dehydrogenase E1 component: sucA (KGP17_07540). Then: 3-Carboxy-1-hydroxypropyl-ThPP + Enzyme N6-(lipoyl)lysine <=> [Dihydrolipoyllysine-residue succinyltransferase] S-succinyldihydrolipoyllysine + Thiamin diphosphate (R03316, EC 1.2.4.2). Catalysed by 2-oxoglutarate dehydrogenase E1 component: sucA. Alternatively: 2-Oxoglutarate + Enzyme N6-(lipoyl)lysine <=> [Dihydrolipoyllysine-residue succinyltransferase] S-succinyldihydrolipoyllysine + CO2 (R01700, EC 1.2.4.2). Catalysed by 2-oxoglutarate dehydrogenase E1 component: sucA.
(2) [Dihydrolipoyllysine-residue succinyltransferase] S-succinyldihydrolipoyllysine <=> Succinyl-CoA + Enzyme N6-(dihydrolipoyl)lysine. Succinyl-CoA + Enzyme N6-(dihydrolipoyl)lysine <=> CoA + [Dihydrolipoyllysine-residue succinyltransferase] S-succinyldihydrolipoyllysine (R02570, EC 2.3.1.61). Catalysed by 2-oxoglutarate dehydrogenase E2 component (dihydrolipoamide succinyltransferase): odhB (KGP17_07545).
(3) Enzyme N6-(dihydrolipoyl)lysine <=> Enzyme N6-(lipoyl)lysine. Reaction R07618.
(4) Succinyl-CoA <=> Succinate. ATP + Succinate + CoA <=> ADP + Orthophosphate + Succinyl-CoA (R00405, EC 6.2.1.5). Catalysed by succinyl-CoA synthetase alpha subunit: sucD (KGP17_07555); succinyl-CoA synthetase beta subunit: sucC (KGP17_07550).
(5) Succinate <=> Fumarate. Quinone + Succinate <=> Hydroquinone + Fumarate (R02164, EC 1.3.5.1). Catalysed by succinate dehydrogenase flavoprotein subunit: sdhA (KGP17_07530); succinate dehydrogenase flavoprotein subunit: frdA (KGP17_01805); succinate dehydrogenase subunit C: frdC (KGP17_01795); succinate dehydrogenase subunit D: frdD (KGP17_01790).
(6) Fumarate <=> (S)-Malate. (S)-Malate <=> Fumarate + H2O (R01082, EC 4.2.1.2). Catalysed by fumarate hydratase, class II: fumC (KGP17_12440).
(7) (S)-Malate <=> Oxaloacetate. (S)-Malate + NAD+ <=> Oxaloacetate + NADH + H+ (R00342, EC 1.1.1.37). Catalysed by malate dehydrogenase: mdh (KGP17_02145).

Citrate cycle, first carbon oxidation, oxaloacetate => 2-oxoglutarate (module M00010, complete in this genome)
(1) Oxaloacetate + Acetyl-CoA <=> Citrate. Reaction R00351.
(2) Citrate <=> Isocitrate. Citrate <=> cis-Aconitate + H2O (R01325, EC 4.2.1.3). Catalysed by aconitate hydratase 2 / 2-methylisocitrate dehydratase: acnB (KGP17_22110). Then: Isocitrate <=> cis-Aconitate + H2O (R01900, EC 4.2.1.3). Catalysed by aconitate hydratase 2 / 2-methylisocitrate dehydratase: acnB. Alternatively: Citrate <=> Isocitrate (R01324, EC 4.2.1.3). Catalysed by aconitate hydratase 2 / 2-methylisocitrate dehydratase: acnB.
(3) Isocitrate => 2-Oxoglutarate. Isocitrate + NADP+ <=> Oxalosuccinate + NADPH + H+ (R01899, EC 1.1.1.42). Catalysed by isocitrate dehydrogenase: icd (KGP17_10995). Then: Oxalosuccinate <=> 2-Oxoglutarate + CO2 (R00268, EC 1.1.1.42). Catalysed by isocitrate dehydrogenase: icd. Alternatively: Isocitrate + NADP+ <=> 2-Oxoglutarate + CO2 + NADPH + H+ (R00267, EC 1.1.1.42). Catalysed by isocitrate dehydrogenase: icd.

Pyruvate oxidation, pyruvate => acetyl-CoA (module M00307, complete in this genome)
(1) Pyruvate + Thiamin diphosphate => 2-(alpha-Hydroxyethyl)thiamine diphosphate. Pyruvate + Thiamin diphosphate <=> 2-(alpha-Hydroxyethyl)thiamine diphosphate + CO2 (R00014, EC 1.2.4.1). Catalysed by pyruvate dehydrogenase E1 component: aceE (KGP17_22125).
(2) 2-(alpha-Hydroxyethyl)thiamine diphosphate + Enzyme N6-(lipoyl)lysine <=> [Dihydrolipoyllysine-residue acetyltransferase] S-acetyldihydrolipoyllysine + Thiamin diphosphate (R03270, EC 1.2.4.1). Catalysed by pyruvate dehydrogenase E1 component: aceE.
(3) [Dihydrolipoyllysine-residue acetyltransferase] S-acetyldihydrolipoyllysine <=> Acetyl-CoA + Enzyme N6-(dihydrolipoyl)lysine. Acetyl-CoA + Enzyme N6-(dihydrolipoyl)lysine <=> CoA + [Dihydrolipoyllysine-residue acetyltransferase] S-acetyldihydrolipoyllysine (R02569, EC 2.3.1.12). Catalysed by pyruvate dehydrogenase E2 component (dihydrolipoyllysine-residue acetyltransferase): aceF (KGP17_22120).
* Alternative to steps 1-3: Pyruvate => Acetyl-CoA. Pyruvate + CoA + NAD+ <=> Acetyl-CoA + CO2 + NADH + H+ (R00209, EC 1.2.1.104). Catalysed by pyruvate dehydrogenase E1 component: aceE; pyruvate dehydrogenase E2 component (dihydrolipoyllysine-residue acetyltransferase): aceF. Alternatively: 2 Reduced ferredoxin + Acetyl-CoA + CO2 + 2 H+ <=> 2 Oxidized ferredoxin + Pyruvate + CoA (R01196, EC 1.2.7.1). Catalysed by pyruvate-ferredoxin/flavodoxin oxidoreductase: nifJ (KGP17_13655). Alternatively: Pyruvate + CoA + Oxidized flavodoxin <=> Acetyl-CoA + CO2 + Reduced flavodoxin (R10866, EC 1.2.8.1). Catalysed by pyruvate-ferredoxin/flavodoxin oxidoreductase: nifJ.
(4) Enzyme N6-(dihydrolipoyl)lysine <=> Enzyme N6-(lipoyl)lysine. Reaction R07618.

Further reactions
* Oxaloacetate => Phosphoenolpyruvate. ATP + Oxaloacetate <=> ADP + Phosphoenolpyruvate + CO2 (R00341, EC 4.1.1.49). Catalysed by phosphoenolpyruvate carboxykinase (ATP): pckA (KGP17_25560).

Modules complete in this genome
* Citrate cycle, first carbon oxidation, oxaloacetate => 2-oxoglutarate (M00010)
* Citrate cycle, second carbon oxidation, 2-oxoglutarate => oxaloacetate (M00011)
* Gluconeogenesis, oxaloacetate => fructose-6P (M00003)
* Pyruvate oxidation, pyruvate => acetyl-CoA (M00307)
